# Glycolysis / Gluconeogenesis - Pseudomonas sp. 31-12
KEGG pathway pssz00010
Organism: Pseudomonas sp. 31-12 (Prokaryotes > Bacteria > other Gammaproteobacteria > Pseudomonas)
Projected from a reference pathway through KEGG orthologs, so not all of it need apply to this organism.
Only part of this genome's gene assignments is listed here.
Class: Metabolism > Carbohydrate metabolism

Reactions
D-Glyceraldehyde 3-phosphate <=> 3-Phospho-D-glyceroyl phosphate. D-Glyceraldehyde 3-phosphate + Orthophosphate + NAD+ <=> 3-Phospho-D-glyceroyl phosphate + NADH + H+ (R01061, EC 1.2.1.12). Catalysed by glyceraldehyde 3-phosphate dehydrogenase (phosphorylating): DJ564_10880.
3-Phospho-D-glyceroyl phosphate <=> 3-Phospho-D-glycerate. ATP + 3-Phospho-D-glycerate <=> ADP + 3-Phospho-D-glyceroyl phosphate (R01512, EC 2.7.2.3). Catalysed by phosphoglycerate kinase: pgk (DJ564_30380).
Phosphoenolpyruvate => Pyruvate. ATP + Pyruvate <=> ADP + Phosphoenolpyruvate (R00200, EC 2.7.1.40). Catalysed by pyruvate kinase: pyk (DJ564_09440), pyk (DJ564_25780).
Pyruvate + Thiamin diphosphate => 2-(alpha-Hydroxyethyl)thiamine diphosphate. Pyruvate + Thiamin diphosphate <=> 2-(alpha-Hydroxyethyl)thiamine diphosphate + CO2 (R00014, EC 1.2.4.1). Catalysed by pyruvate dehydrogenase E1 component: aceE (DJ564_03350).
2-(alpha-Hydroxyethyl)thiamine diphosphate + Enzyme N6-(lipoyl)lysine <=> [Dihydrolipoyllysine-residue acetyltransferase] S-acetyldihydrolipoyllysine + Thiamin diphosphate (R03270, EC 1.2.4.1). Catalysed by pyruvate dehydrogenase E1 component: aceE.
Enzyme N6-(dihydrolipoyl)lysine <=> Enzyme N6-(lipoyl)lysine. Enzyme N6-(dihydrolipoyl)lysine + NAD+ <=> Enzyme N6-(lipoyl)lysine + NADH + H+ (R07618, EC 1.8.1.4). Catalysed by dihydrolipoyl dehydrogenase: lpdA (DJ564_00750), lpdA (DJ564_09575), lpdA (DJ564_13950).

Modules complete in this genome
Gluconeogenesis, oxaloacetate => fructose-6P (M00003)
